Phosphotransferase system (PTS) - Enterococcus faecalis 62
KEGG pathway efl02060
Organism: Enterococcus faecalis 62 (Prokaryotes > Bacteria > Bacilli > Enterococcus)
Derived from the reference map by orthology, which does not show that the pathway is active here.
Class: Environmental Information Processing > Membrane transport

Interactions and regulation (reference wiring, genes placed by orthology):
  Key: -> activation, -| inhibition, => induced expression, =| repressed expression, --- binding, -+- dissociation, ..> indirect effect, -/- lost interaction, ... state change.
  ptsI -> ptsH (phosphorylation)
  ptsH -> the complex of ptbA/EF62_0909 [crr] + EF62_0908 [ptsG]; nagE; the complex of EF62_0417 [malX] + ptbA/EF62_0909 [crr]; EF62_1977 [scrA]/EF62_2653 [scrA]; arbF/EF62_1983 [bglF]/EF62_2765 [bglF]; ptbA/EF62_0909 [crr]; the complex of treP + ptbA/EF62_0909 [crr]; the complex of lacF + lacE; the complex of lpoC group (lpoC, celB, EF62_0337 [celB], EF62_0681 [celB], EF62_1206 [celB], EF62_1452 [celB], EF62_1911 [celB], EF62_2199 [celB]) + lpoB group (lpoB, EF62_1450 [celA], EF62_1609 [celA], EF62_2142 [celA]) + EF62_1451 [celC]; mltF group (mltF, mtlA, EF62_0740 [cmtB], EF62_0738 [mtlA]); the complex of xpoD group (xpoD, mptD, EF62_0776 [manZ], EF62_0925 [manZ], EF62_2173 [manZ], EF62_2206 [manZ]) + mptC group (mptC, EF62_0774 [manY], EF62_0924 [manY], EF62_2174 [manY], EF62_2207 [manY]) + xpoA group (xpoA, mptAB, EF62_0206 [manXa], EF62_0783 [manXa], EF62_0927 [manXa], EF62_2172 [manXa], EF62_2209 [manXa], EF62_0926 [manX]); the complex of EF62_0122 [agaV] + EF62_0119 [agaE]/EF62_0995 [agaE] + EF62_0120 [agaW] + EF62_0123 [agaF]; EF62_0123 [agaF]; the complex of gutB + gutA/EF62_2770 [srlB] + gutC; the complex of EF62_0937 [gatB]/EF62_2596 [gatB] + EF62_0938 [gatC]/EF62_2595 [gatC] + EF62_0936 [gatA]/EF62_2597 [gatA]; the complex of EF62_0051 [ulaA]/EF62_1578 [ulaA] + EF62_0951 [ulaC]/EF62_1577 [ulaC] + EF62_0052 [ulaB]/EF62_0952 [ulaB]/EF62_1579 [ulaB]; the complex of mopB + mopA + mopD/EF62_0208 [dgaD] + mopC/EF62_0209 [dgaC]; the complex of mphD + xpoC-2/mphC + xpoC-1/mphB + mphA (phosphorylation)
  The complex of ptbA/EF62_0909 [crr] + EF62_0908 [ptsG] is linked to D-Glucose 6-phosphate (relation type not given)
  The complex of xpoD group + mptC group + xpoA group is linked to D-Mannose 6-phosphate (relation type not given)
  nagE is linked to N-Acetyl-D-glucosamine 6-phosphate (relation type not given)
  The complex of EF62_0417 [malX] + ptbA/EF62_0909 [crr] is linked to Maltose 6'-phosphate/D-Glucose 6-phosphate (relation type not given)
  The complex of mphD + xpoC-2/mphC + xpoC-1/mphB + mphA is linked to Fructoselysine 6-phosphate/Glucoselysine-6-phosphate (relation type not given)
  arbF/EF62_1983 [bglF]/EF62_2765 [bglF] is linked to Arbutin 6-phosphate/Salicin 6-phosphate (relation type not given)
  EF62_1977 [scrA]/EF62_2653 [scrA] is linked to Sucrose 6-phosphate (relation type not given)
  ptbA/EF62_0909 [crr] is linked to Arbutin 6-phosphate/Salicin 6-phosphate/6-Phospho-beta-D-glucosyl-(1,4)-D-glucose (relation type not given)
  EF62_0123 [agaF] is linked to D-Galactosamine 6-phosphate (relation type not given)
  The complex of EF62_0122 [agaV] + EF62_0119 [agaE]/EF62_0995 [agaE] + EF62_0120 [agaW] + EF62_0123 [agaF] is linked to N-Acetyl-D-galactosamine 6-phosphate (relation type not given)
  ptbA/EF62_0909 [crr] is linked to N-Acetylmuramic acid 6-phosphate (relation type not given)
  The complex of treP + ptbA/EF62_0909 [crr] is linked to alpha,alpha'-Trehalose 6-phosphate (relation type not given)
  The complex of mopB + mopA + mopD/EF62_0208 [dgaD] + mopC/EF62_0209 [dgaC] is linked to D-Glucosaminate-6-phosphate (relation type not given)
  The complex of EF62_0937 [gatB]/EF62_2596 [gatB] + EF62_0938 [gatC]/EF62_2595 [gatC] + EF62_0936 [gatA]/EF62_2597 [gatA] is linked to Galactitol 1-phosphate (relation type not given)
  The complex of gutB + gutA/EF62_2770 [srlB] + gutC is linked to Sorbitol 6-phosphate (relation type not given)
  mltF group is linked to D-Mannitol 1-phosphate (relation type not given)
  The complex of lacF + lacE is linked to Lactose 6'-phosphate (relation type not given)
  The complex of EF62_0051 [ulaA]/EF62_1578 [ulaA] + EF62_0951 [ulaC]/EF62_1577 [ulaC] + EF62_0052 [ulaB]/EF62_0952 [ulaB]/EF62_1579 [ulaB] is linked to L-Ascorbate 6-phosphate (relation type not given)
  The complex of lpoC group + lpoB group + EF62_1451 [celC] is linked to N,N'-Diacetylchitobiose 6'-phosphate/6-Phospho-beta-D-glucosyl-(1,4)-D-glucose (relation type not given)
  ptsH -> fruA_2 group (fruA_2, fruA_1, fruA_3, fruA_4, EF62_1067 [fruA], EF62_1899 [fruA], EF62_2585 [fruA], EF62_1897 [fruAb], EF62_2586 [fruAb]) (phosphorylation)
  D-Glucose is linked to the complex of ptbA/EF62_0909 [crr] + EF62_0908 [ptsG] (relation type not given)
  D-Mannose is linked to the complex of xpoD group + mptC group + xpoA group (relation type not given)
  pfkB is linked to beta-D-Fructose 1,6-bisphosphate (relation type not given)
  N-Acetyl-D-glucosamine is linked to nagE (relation type not given)
  Maltose/D-Glucose is linked to the complex of EF62_0417 [malX] + ptbA/EF62_0909 [crr] (relation type not given)
  Fructoselysine/Glucoselysine is linked to the complex of mphD + xpoC-2/mphC + xpoC-1/mphB + mphA (relation type not given)
  Sucrose is linked to EF62_1977 [scrA]/EF62_2653 [scrA] (relation type not given)
  Arbutin/Salicin is linked to arbF/EF62_1983 [bglF]/EF62_2765 [bglF] (relation type not given)
  Arbutin/Salicin/Cellobiose is linked to ptbA/EF62_0909 [crr] (relation type not given)
  N-Acetyl-D-galactosamine is linked to the complex of EF62_0122 [agaV] + EF62_0119 [agaE]/EF62_0995 [agaE] + EF62_0120 [agaW] + EF62_0123 [agaF] (relation type not given)
  D-Galactosamine is linked to EF62_0123 [agaF] (relation type not given)
  alpha,alpha-Trehalose is linked to the complex of treP + ptbA/EF62_0909 [crr] (relation type not given)
  N-Acetylmuramate is linked to ptbA/EF62_0909 [crr] (relation type not given)
  D-Sorbitol is linked to the complex of gutB + gutA/EF62_2770 [srlB] + gutC (relation type not given)
  Galactitol is linked to the complex of EF62_0937 [gatB]/EF62_2596 [gatB] + EF62_0938 [gatC]/EF62_2595 [gatC] + EF62_0936 [gatA]/EF62_2597 [gatA] (relation type not given)
  2-Amino-2-deoxy-D-gluconate is linked to the complex of mopB + mopA + mopD/EF62_0208 [dgaD] + mopC/EF62_0209 [dgaC] (relation type not given)
  Lactose is linked to the complex of lacF + lacE (relation type not given)
  Mannitol is linked to mltF group (relation type not given)
  Ascorbate is linked to the complex of EF62_0051 [ulaA]/EF62_1578 [ulaA] + EF62_0951 [ulaC]/EF62_1577 [ulaC] + EF62_0052 [ulaB]/EF62_0952 [ulaB]/EF62_1579 [ulaB] (relation type not given)
  Cellobiose/Chitobiose is linked to the complex of lpoC group + lpoB group + EF62_1451 [celC] (relation type not given)

Genes:
  ptsI (EF62_1095): phosphoenolpyruvate-phosphotransferase system, enzyme EI [K08483; EC 2.7.3.9]
  ptsH (EF62_1094): phosphocarrier protein HPr [K02784]
  EF62_0909: PTS system glucose/sucrose-specific EIICBA component domain protein [K02777; EC 2.7.1.-]
  ptbA (EF62_2657): PTS system, glucose/sucrose specific IIA subunit [K02777; EC 2.7.1.-]
  EF62_0908: phosphotransferase system, EIIC family protein [K02779; EC 2.7.1.199]
  nagE (EF62_1894): PTS system N-acetylglucosamine-specific EIICBA component [K02804; EC 2.7.1.193]
  EF62_0417: PTS system maltose- and glucose-specific EIICB component [K02791; EC 2.7.1.199, 2.7.1.208]
  malT (EF62_1331): PTS system, glucose subfamily, IIA component domain protein [K20108; EC 2.7.1.208]
  EF62_1977: PTS system, sucrose-specific IIBC component [K02810; EC 2.7.1.211]
  EF62_2653: PTS system, sucrose-specific IIBC component [K02810; EC 2.7.1.211]
  arbF (EF62_0659): PTS system beta-glucoside-specific EIIBCA component [K02757; EC 2.7.1.-]
  EF62_1983: PTS system beta-glucoside-specific EIIBCA component [K02757; EC 2.7.1.-]
  EF62_2765: PTS system beta-glucoside-specific EIIBCA component [K02757; EC 2.7.1.-]
  treP (EF62_2507): PTS system trehalose-specific EIIBC component [K02819; EC 2.7.1.201]
  EF62_0740: PTS system mannitol-specific EIIA component [K02798; EC 2.7.1.197]
  mltF (EF62_0744): PTS system, mannitol-specific IIA component [K02798; EC 2.7.1.197]
  EF62_0738: PTS system mannitol-specific EIICB component [K02800; EC 2.7.1.197]
  mtlA (EF62_0743): PTS system mannitol-specific EIICBA component [K02800; EC 2.7.1.197]
  lacE (EF62_0868): PTS system lactose-specific EIIA component [K02786; EC 2.7.1.207]
  lacF (EF62_0869): PTS system lactose-specific EIICB component [K02788; EC 2.7.1.207]
  EF62_1451: PTS system lichenan-specific EIIA component [K02759; EC 2.7.1.196, 2.7.1.205]
  lpoB (EF62_1445): PTS system cellobiose-specific EIIB component [K02760; EC 2.7.1.196, 2.7.1.205]
  EF62_1450: PTS system cellobiose-specific EIIB component [K02760; EC 2.7.1.196, 2.7.1.205]
  EF62_1609: PTS system, cellobiose-specific IIB component [K02760; EC 2.7.1.196, 2.7.1.205]
  EF62_2142: PTS system cellobiose-specific EIIB component [K02760; EC 2.7.1.196, 2.7.1.205]
  EF62_0337: PTS system, lactose/cellobiose family IIC component family protein [K02761]
  EF62_0681: PTS system, lactose/cellobiose family IIC component family protein [K02761]
  EF62_1206: PTS system cellobiose-specific EIICcomponent [K02761]
  lpoC (EF62_1446): PTS system, lactose/cellobiose family IIC component family protein [K02761]
  EF62_1452: PTS system lichenan-specific EIICcomponent [K02761]
  celB (EF62_1610): PTS system, cellobiose-specific IIC component [K02761]
  EF62_1911: PTS system cellobiose-specific EIICcomponent [K02761]
  EF62_2199: PTS system, lactose/cellobiose family IIC component family protein [K02761]
  EF62_0206: PTS system fructose IIA component family protein [K02793; EC 2.7.1.191]
  xpoA (EF62_0278): PTS system fructose IIA component family protein [K02793; EC 2.7.1.191]
  EF62_0783: PTS system fructose IIA component family protein [K02793; EC 2.7.1.191]
  EF62_0927: PTS system fructose IIA component family protein [K02793; EC 2.7.1.191]
  EF62_2172: PTS system fructose IIA component family protein [K02793; EC 2.7.1.191]
  EF62_2209: PTS system fructose IIA component family protein [K02793; EC 2.7.1.191]
  mptAB (EF62_0410): PTS system mannose-specific EIIAB component [K02794; EC 2.7.1.191]
  EF62_0926: PTS system sorbose subfamily IIB component family protein [K02794; EC 2.7.1.191]
  mptC (EF62_0411): PTS system mannose-specific IIC component [K02795]
  EF62_0774: PTS system sorbose-specific IIC component family protein [K02795]
  EF62_0924: PTS system sorbose-specific IIC component family protein [K02795]
  EF62_2174: PTS system sorbose-specific IIC component family protein [K02795]
  EF62_2207: PTS system sorbose-specific IIC component family protein [K02795]
  xpoD (EF62_0281): PTS system mannose/fructose/sorbose family IID component family protein [K02796]
  mptD (EF62_0412): PTS system mannose-specific IID component [K02796]
  EF62_0776: PTS system mannose-specific EIIDcomponent [K02796]
  EF62_0925: PTS system mannose-specific EIIDcomponent [K02796]
  EF62_2173: PTS system mannose/fructose/sorbose family IID component family protein [K02796]
  EF62_2206: PTS system mannose/fructose/sorbose family IID component family protein [K02796]
  mphA (EF62_2319): PTS system fructose IIA component family protein [K19506; EC 2.7.1.-]
  xpoC-1 (EF62_0279): PTS system sorbose subfamily IIB component family protein [K19507; EC 2.7.1.-]
  mphB (EF62_2318): PTS system sorbose subfamily IIB component family protein [K19507; EC 2.7.1.-]
  xpoC-2 (EF62_0280): PTS system sorbose-specific IIC component family protein [K19508]
  mphC (EF62_2317): PTS system sorbose-specific IIC component family protein [K19508]
  mphD (EF62_2316): PTS system fructose-specific EIIDcomponent [K19509]
  EF62_0123: PTS system fructose IIA component family protein [K02744; EC 2.7.1.-]
  EF62_0122: N-acetylgalactosamine-specific phosphotransferase enzyme IIB component [K02745; EC 2.7.1.-]
  EF62_0120: PTS system N-acetylgalactosamine-specific EIIC component [K02746]
  EF62_0119: PTS system N-acetylgalactosamine-specific EIID component [K02747]
  EF62_0995: PTS system mannose/fructose/sorbose family IID component family protein [K02747]
  mopA (EF62_0066): PTS system fructose IIA component family protein [K17464; EC 2.7.1.203]
  mopB (EF62_0065): PTS system sorbose subfamily IIB component family protein [K17465; EC 2.7.1.203]
  mopC (EF62_0064): PTS system sorbose-specific iic component family protein [K17466]
  EF62_0209: PTS system, IIC component [K17466]
  mopD (EF62_0063): PTS system mannose/fructose/sorbose family IID component family protein [K17467]
  EF62_0208: PTS system mannose/fructose/sorbose family IID component family protein [K17467]
  gutA (EF62_0364): PTS system glucitol/sorbitol-specific IIA component family protein [K02781; EC 2.7.1.198]
  EF62_2770: PTS system, IIA component [K02781; EC 2.7.1.198]
  gutB (EF62_0365): glucitol/sorbitol-specific phosphotransferase enzyme IIB component [K02782; EC 2.7.1.198]
  gutC (EF62_0366): PTS system, sorbitol/glucitol phosphotransferase enzyme IIC2 [K02783]
  EF62_0936: PTS family fructose/mannitol porter component IIA family protein [K02773; EC 2.7.1.200]
  EF62_2597: PTS system galactitol specific transporter subunit IIA [K02773; EC 2.7.1.200]
  EF62_0937: PTS system, Lactose/Cellobiose specific IIB subunit [K02774; EC 2.7.1.200]
  EF62_2596: PTS system galactitol specific transporter subunit IIB [K02774; EC 2.7.1.200]
  EF62_0938: PTS system galactitol-specific transporter subunit IIC [K02775]
  EF62_2595: PTS system D-arabitol specific component IIC [K02775]
  EF62_0951: phosphoenolpyruvate-dependent sugar phosphotransferase system, EIIA 2 family protein [K02821; EC 2.7.1.194]
  EF62_1577: PTS system ascorbate-specific transporter subunit IIA [K02821; EC 2.7.1.194]
  EF62_0052: PTS system, Lactose/Cellobiose specific IIB subunit [K02822; EC 2.7.1.194]
  EF62_0952: PTS system, Lactose/Cellobiose specific IIB domain protein [K02822; EC 2.7.1.194]
  EF62_1579: PTS system ascorbate-specific transporter subunit IIB [K02822; EC 2.7.1.194]
  EF62_0051: sugar-specific permease, SgaT/UlaA family protein [K03475]
  EF62_1578: PTS system ascorbate-specific transporter subunit IIC [K03475]
  EF62_1067: PTS system fructose-specific EIIBC component [K02770; EC 2.7.1.202]
  fruA_2 (EF62_1103): PTS system, fructose-specific family, IIABC components [K02770; EC 2.7.1.202]
  EF62_1899: PTS system, Fru family, IIC component [K02770; EC 2.7.1.202]
  EF62_2585: PTS system, Fru family, IIC component domain protein [K02770; EC 2.7.1.202]
  EF62_1897: PTS system fructose-like EIIB component [K02769; EC 2.7.1.202]
  EF62_2586: PTS system fructose-like EIIB component 2 [K02769; EC 2.7.1.202]
  fruA_1 (EF62_1068): PTS system, fructose subfamily, IIA component domain protein [K02768; EC 2.7.1.202]
  fruA_3 (EF62_1898): PTS system, fructose subfamily, IIA component [K02768; EC 2.7.1.202]
  fruA_4 (EF62_2587): PTS system, fructose subfamily, IIA component [K02768; EC 2.7.1.202]
  pfkB (EF62_1104): 1-phosphofructokinase [K00882; EC 2.7.1.56]
